# Glutathione metabolism - Picosynechococcus sp. PCC 73109
KEGG pathway syv00480
Organism: Picosynechococcus sp. PCC 73109 (Prokaryotes > Bacteria > Cyanobacteriota > Picosynechococcus)
Genes are placed on KEGG's reference pathway by orthology. The organism may not use every step.
Only part of this genome's gene assignments is listed here.
Class: Metabolism > Metabolism of other amino acids

Reactions:
gamma-L-Glutamyl-L-cysteine => Glutathione. ATP + gamma-L-Glutamyl-L-cysteine + Glycine <=> ADP + Orthophosphate + Glutathione (R00497, EC 6.3.2.3). Catalysed by glutathione synthase: AWQ23_05855.
5-Oxoproline => L-Glutamate. ATP + 5-Oxoproline + 2 H2O <=> ADP + Orthophosphate + L-Glutamate (R00251, EC 3.5.2.9). Catalysed by 5-oxoprolinase (ATP-hydrolysing): AWQ23_12525.
Glutathione => Glutathione disulfide. Hydrogen peroxide + 2 Glutathione <=> Glutathione disulfide + 2 H2O (R00274, EC 1.11.1.9). Catalysed by glutathione peroxidase: AWQ23_00720.
Glutathione => Cys-Gly + L-Glutamate. Glutathione + H2O <=> Cys-Gly + L-Glutamate (R00494, EC 3.4.19.13). Catalysed by gamma-glutamyltranspeptidase / glutathione hydrolase: AWQ23_15260.
Cys-Gly => Glycine + L-Cysteine. Cys-Gly + H2O <=> L-Cysteine + Glycine (R00899, EC 3.4.11.1, 3.4.11.2). Catalysed by leucyl aminopeptidase: AWQ23_12260; aminopeptidase N: AWQ23_02325.
Glutathione + L-Amino acid => (5-L-Glutamyl)-L-amino acid + Cys-Gly. Glutathione + L-Amino acid <=> Cys-Gly + (5-L-Glutamyl)-L-amino acid (R01262, EC 2.3.2.2). Catalysed by gamma-glutamyltranspeptidase / glutathione hydrolase: AWQ23_15260.
RX + Glutathione => R-S-Glutathione. RX + Glutathione <=> Halide + R-S-Glutathione (R03522, EC 2.5.1.18). Catalysed by glutathione S-transferase: AWQ23_00725, AWQ23_13630, AWQ23_13855.
R-S-Glutathione => R-S-Cysteinylglycine + L-Glutamate. R-S-Glutathione + H2O <=> R-S-Cysteinylglycine + L-Glutamate (R03916, EC 2.3.2.2). Catalysed by gamma-glutamyltranspeptidase / glutathione hydrolase: AWQ23_15260.
R-S-Cysteinylglycine => S-Substituted L-cysteine + Glycine. R-S-Cysteinylglycine + H2O <=> S-Substituted L-cysteine + Glycine (R04951, EC 3.4.11.1, 3.4.11.2). Catalysed by leucyl aminopeptidase: AWQ23_12260; aminopeptidase N: AWQ23_02325.
NADP+ => NADPH. Isocitrate + NADP+ <=> 2-Oxoglutarate + CO2 + NADPH + H+ (R00267, EC 1.1.1.42). Catalysed by isocitrate dehydrogenase: AWQ23_04355.
NADP+ => NADPH. 6-Phospho-D-gluconate + NADP+ <=> D-Ribulose 5-phosphate + CO2 + NADPH + H+ (R01528, EC 1.1.1.44). Catalysed by 6-phosphogluconate dehydrogenase: AWQ23_01285.
NADP+ => NADPH. beta-D-Glucose 6-phosphate + NADP+ <=> D-Glucono-1,5-lactone 6-phosphate + NADPH + H+ (R02736, EC 1.1.1.363, 1.1.1.49). Catalysed by glucose-6-phosphate 1-dehydrogenase: AWQ23_07480.
Putrescine => Spermidine. S-Adenosylmethioninamine + Putrescine <=> 5'-Methylthioadenosine + Spermidine (R01920, EC 2.5.1.16). Catalysed by spermidine synthase: AWQ23_11380.
Cadaverine => Aminopropylcadaverine. S-Adenosylmethioninamine + Cadaverine <=> 5'-Methylthioadenosine + Aminopropylcadaverine (R08359, EC 2.5.1.16). Catalysed by spermidine synthase: AWQ23_11380.
